Phosphatidylglycerophosphatase and protein-tyrosine phosphatase 1 (gene PTPMT1, UniProt Q8WUK0, HMDBP07398, locus 11p11.2); also called PTEN-like phosphatase, Phosphoinositide lipid phosphatase, Protein-tyrosine phosphatase mitochondrial 1 (part 60 of 79)

Organism: Homo sapiens

Pathways:
Cardiolipin Biosynthesis CL(i-13:0/i-12:0/i-22:0/i-12:0) (SMP57177); Cardiolipin Biosynthesis CL(i-13:0/i-12:0/i-22:0/i-13:0) (SMP57178); Cardiolipin Biosynthesis CL(i-13:0/i-12:0/i-22:0/i-14:0) (SMP57179); Cardiolipin Biosynthesis CL(i-13:0/i-12:0/i-22:0/i-15:0) (SMP57180); Cardiolipin Biosynthesis CL(i-13:0/i-12:0/i-22:0/i-16:0) (SMP57181); Cardiolipin Biosynthesis CL(i-13:0/i-12:0/i-22:0/i-17:0) (SMP57182); Cardiolipin Biosynthesis CL(i-13:0/i-12:0/i-22:0/i-18:0) (SMP57183); Cardiolipin Biosynthesis CL(i-13:0/i-12:0/i-22:0/i-19:0) (SMP57184); Cardiolipin Biosynthesis CL(i-13:0/i-12:0/i-22:0/i-20:0) (SMP57185); Cardiolipin Biosynthesis CL(i-13:0/i-12:0/i-22:0/i-21:0) (SMP57186); Cardiolipin Biosynthesis CL(i-13:0/i-12:0/i-22:0/i-22:0) (SMP57187); Cardiolipin Biosynthesis CL(i-13:0/i-12:0/i-22:0/i-24:0) (SMP57188); Cardiolipin Biosynthesis CL(i-13:0/i-12:0/i-24:0/18:2(9Z,11Z)) (SMP57189); Cardiolipin Biosynthesis CL(i-13:0/i-12:0/i-24:0/a-13:0) (SMP57190); Cardiolipin Biosynthesis CL(i-13:0/i-12:0/i-24:0/a-15:0) (SMP57191); Cardiolipin Biosynthesis CL(i-13:0/i-12:0/i-24:0/a-17:0) (SMP57192); Cardiolipin Biosynthesis CL(i-13:0/i-12:0/i-24:0/a-21:0) (SMP57193); Cardiolipin Biosynthesis CL(i-13:0/i-12:0/i-24:0/a-25:0) (SMP57194); Cardiolipin Biosynthesis CL(i-13:0/i-12:0/i-24:0/i-12:0) (SMP57195); Cardiolipin Biosynthesis CL(i-13:0/i-12:0/i-24:0/i-13:0) (SMP57196); Cardiolipin Biosynthesis CL(i-13:0/i-12:0/i-24:0/i-14:0) (SMP57197); Cardiolipin Biosynthesis CL(i-13:0/i-12:0/i-24:0/i-15:0) (SMP57198); Cardiolipin Biosynthesis CL(i-13:0/i-12:0/i-24:0/i-16:0) (SMP57199); Cardiolipin Biosynthesis CL(i-13:0/i-12:0/i-24:0/i-17:0) (SMP57200); Cardiolipin Biosynthesis CL(i-13:0/i-12:0/i-24:0/i-18:0) (SMP57201); Cardiolipin Biosynthesis CL(i-13:0/i-12:0/i-24:0/i-19:0) (SMP57202); Cardiolipin Biosynthesis CL(i-13:0/i-12:0/i-24:0/i-20:0) (SMP57203); Cardiolipin Biosynthesis CL(i-13:0/i-12:0/i-24:0/i-21:0) (SMP57204); Cardiolipin Biosynthesis CL(i-13:0/i-12:0/i-24:0/i-22:0) (SMP57205); Cardiolipin Biosynthesis CL(i-13:0/i-12:0/i-24:0/i-24:0) (SMP57206); Cardiolipin Biosynthesis CL(i-13:0/i-13:0/18:2(9Z,11Z)/18:2(9Z,11Z)) (SMP57207); Cardiolipin Biosynthesis CL(i-13:0/i-13:0/18:2(9Z,11Z)/a-13:0) (SMP57208); Cardiolipin Biosynthesis CL(i-13:0/i-13:0/18:2(9Z,11Z)/a-15:0) (SMP57209); Cardiolipin Biosynthesis CL(i-13:0/i-13:0/18:2(9Z,11Z)/a-17:0) (SMP57210); Cardiolipin Biosynthesis CL(i-13:0/i-13:0/18:2(9Z,11Z)/a-21:0) (SMP57211); Cardiolipin Biosynthesis CL(i-13:0/i-13:0/18:2(9Z,11Z)/i-12:0) (SMP57212); Cardiolipin Biosynthesis CL(i-13:0/i-13:0/18:2(9Z,11Z)/i-13:0) (SMP57213); Cardiolipin Biosynthesis CL(i-13:0/i-13:0/18:2(9Z,11Z)/i-14:0) (SMP57214); Cardiolipin Biosynthesis CL(i-13:0/i-13:0/18:2(9Z,11Z)/i-15:0) (SMP57215); Cardiolipin Biosynthesis CL(i-13:0/i-13:0/18:2(9Z,11Z)/i-16:0) (SMP57216); Cardiolipin Biosynthesis CL(i-13:0/i-13:0/18:2(9Z,11Z)/i-17:0) (SMP57217); Cardiolipin Biosynthesis CL(i-13:0/i-13:0/18:2(9Z,11Z)/i-18:0) (SMP57218); Cardiolipin Biosynthesis CL(i-13:0/i-13:0/18:2(9Z,11Z)/i-19:0) (SMP57219); Cardiolipin Biosynthesis CL(i-13:0/i-13:0/18:2(9Z,11Z)/i-20:0) (SMP57220); Cardiolipin Biosynthesis CL(i-13:0/i-13:0/18:2(9Z,11Z)/i-21:0) (SMP57221); Cardiolipin Biosynthesis CL(i-13:0/i-13:0/18:2(9Z,11Z)/i-22:0) (SMP57222); Cardiolipin Biosynthesis CL(i-13:0/i-13:0/18:2(9Z,11Z)/i-24:0) (SMP57223); Cardiolipin Biosynthesis CL(i-13:0/i-13:0/a-13:0/18:2(9Z,11Z)) (SMP57224); Cardiolipin Biosynthesis CL(i-13:0/i-13:0/a-13:0/a-13:0) (SMP57225); Cardiolipin Biosynthesis CL(i-13:0/i-13:0/a-13:0/a-15:0) (SMP57226); Cardiolipin Biosynthesis CL(i-13:0/i-13:0/a-13:0/a-17:0) (SMP57227); Cardiolipin Biosynthesis CL(i-13:0/i-13:0/a-13:0/a-21:0) (SMP57228); Cardiolipin Biosynthesis CL(i-13:0/i-13:0/a-13:0/a-25:0) (SMP57229); Cardiolipin Biosynthesis CL(i-13:0/i-13:0/a-13:0/i-12:0) (SMP57230); Cardiolipin Biosynthesis CL(i-13:0/i-13:0/a-13:0/i-13:0) (SMP57231); Cardiolipin Biosynthesis CL(i-13:0/i-13:0/a-13:0/i-14:0) (SMP57232); Cardiolipin Biosynthesis CL(i-13:0/i-13:0/a-13:0/i-15:0) (SMP57233); Cardiolipin Biosynthesis CL(i-13:0/i-13:0/a-13:0/i-16:0) (SMP57234); Cardiolipin Biosynthesis CL(i-13:0/i-13:0/a-13:0/i-17:0) (SMP57235); Cardiolipin Biosynthesis CL(i-13:0/i-13:0/a-13:0/i-18:0) (SMP57236); Cardiolipin Biosynthesis CL(i-13:0/i-13:0/a-13:0/i-19:0) (SMP57237); Cardiolipin Biosynthesis CL(i-13:0/i-13:0/a-13:0/i-20:0) (SMP57238); Cardiolipin Biosynthesis CL(i-13:0/i-13:0/a-13:0/i-21:0) (SMP57239); Cardiolipin Biosynthesis CL(i-13:0/i-13:0/a-13:0/i-22:0) (SMP57240); Cardiolipin Biosynthesis CL(i-13:0/i-13:0/a-13:0/i-24:0) (SMP57241); Cardiolipin Biosynthesis CL(i-13:0/i-13:0/a-15:0/18:2(9Z,11Z)) (SMP57242); Cardiolipin Biosynthesis CL(i-13:0/i-13:0/a-15:0/a-13:0) (SMP57243); Cardiolipin Biosynthesis CL(i-13:0/i-13:0/a-15:0/a-15:0) (SMP57244); Cardiolipin Biosynthesis CL(i-13:0/i-13:0/a-15:0/a-17:0) (SMP57245); Cardiolipin Biosynthesis CL(i-13:0/i-13:0/a-15:0/a-21:0) (SMP57246); Cardiolipin Biosynthesis CL(i-13:0/i-13:0/a-15:0/a-25:0) (SMP57247); Cardiolipin Biosynthesis CL(i-13:0/i-13:0/a-15:0/i-12:0) (SMP57248); Cardiolipin Biosynthesis CL(i-13:0/i-13:0/a-15:0/i-13:0) (SMP57249); Cardiolipin Biosynthesis CL(i-13:0/i-13:0/a-15:0/i-14:0) (SMP57250); Cardiolipin Biosynthesis CL(i-13:0/i-13:0/a-15:0/i-15:0) (SMP57251); Cardiolipin Biosynthesis CL(i-13:0/i-13:0/a-15:0/i-16:0) (SMP57252); Cardiolipin Biosynthesis CL(i-13:0/i-13:0/a-15:0/i-17:0) (SMP57253); Cardiolipin Biosynthesis CL(i-13:0/i-13:0/a-15:0/i-18:0) (SMP57254); Cardiolipin Biosynthesis CL(i-13:0/i-13:0/a-15:0/i-19:0) (SMP57255); Cardiolipin Biosynthesis CL(i-13:0/i-13:0/a-15:0/i-20:0) (SMP57256); Cardiolipin Biosynthesis CL(i-13:0/i-13:0/a-15:0/i-21:0) (SMP57257); Cardiolipin Biosynthesis CL(i-13:0/i-13:0/a-15:0/i-22:0) (SMP57258); Cardiolipin Biosynthesis CL(i-13:0/i-13:0/a-15:0/i-24:0) (SMP57259); Cardiolipin Biosynthesis CL(i-13:0/i-13:0/a-17:0/18:2(9Z,11Z)) (SMP57260); Cardiolipin Biosynthesis CL(i-13:0/i-13:0/a-17:0/a-13:0) (SMP57261); Cardiolipin Biosynthesis CL(i-13:0/i-13:0/a-17:0/a-15:0) (SMP57262); Cardiolipin Biosynthesis CL(i-13:0/i-13:0/a-17:0/a-17:0) (SMP57263); Cardiolipin Biosynthesis CL(i-13:0/i-13:0/a-17:0/a-21:0) (SMP57264); Cardiolipin Biosynthesis CL(i-13:0/i-13:0/a-17:0/a-25:0) (SMP57265); Cardiolipin Biosynthesis CL(i-13:0/i-13:0/a-17:0/i-12:0) (SMP57266); Cardiolipin Biosynthesis CL(i-13:0/i-13:0/a-17:0/i-13:0) (SMP57267); Cardiolipin Biosynthesis CL(i-13:0/i-13:0/a-17:0/i-14:0) (SMP57268); Cardiolipin Biosynthesis CL(i-13:0/i-13:0/a-17:0/i-15:0) (SMP57269); Cardiolipin Biosynthesis CL(i-13:0/i-13:0/a-17:0/i-16:0) (SMP57270); Cardiolipin Biosynthesis CL(i-13:0/i-13:0/a-17:0/i-17:0) (SMP57271); Cardiolipin Biosynthesis CL(i-13:0/i-13:0/a-17:0/i-18:0) (SMP57272); Cardiolipin Biosynthesis CL(i-13:0/i-13:0/a-17:0/i-19:0) (SMP57273); Cardiolipin Biosynthesis CL(i-13:0/i-13:0/a-17:0/i-20:0) (SMP57274); Cardiolipin Biosynthesis CL(i-13:0/i-13:0/a-17:0/i-21:0) (SMP57275); Cardiolipin Biosynthesis CL(i-13:0/i-13:0/a-17:0/i-22:0) (SMP57276); Cardiolipin Biosynthesis CL(i-13:0/i-13:0/a-17:0/i-24:0) (SMP57277); Cardiolipin Biosynthesis CL(i-13:0/i-13:0/a-21:0/18:2(9Z,11Z)) (SMP57278); Cardiolipin Biosynthesis CL(i-13:0/i-13:0/a-21:0/a-13:0) (SMP57279); Cardiolipin Biosynthesis CL(i-13:0/i-13:0/a-21:0/a-15:0) (SMP57280); Cardiolipin Biosynthesis CL(i-13:0/i-13:0/a-21:0/a-17:0) (SMP57281); Cardiolipin Biosynthesis CL(i-13:0/i-13:0/a-21:0/a-21:0) (SMP57282); Cardiolipin Biosynthesis CL(i-13:0/i-13:0/a-21:0/a-25:0) (SMP57283); Cardiolipin Biosynthesis CL(i-13:0/i-13:0/a-21:0/i-12:0) (SMP57284); Cardiolipin Biosynthesis CL(i-13:0/i-13:0/a-21:0/i-13:0) (SMP57285); Cardiolipin Biosynthesis CL(i-13:0/i-13:0/a-21:0/i-14:0) (SMP57286); Cardiolipin Biosynthesis CL(i-13:0/i-13:0/a-21:0/i-15:0) (SMP57287); Cardiolipin Biosynthesis CL(i-13:0/i-13:0/a-21:0/i-16:0) (SMP57288); Cardiolipin Biosynthesis CL(i-13:0/i-13:0/a-21:0/i-17:0) (SMP57289); Cardiolipin Biosynthesis CL(i-13:0/i-13:0/a-21:0/i-18:0) (SMP57290); Cardiolipin Biosynthesis CL(i-13:0/i-13:0/a-21:0/i-19:0) (SMP57291); Cardiolipin Biosynthesis CL(i-13:0/i-13:0/a-21:0/i-20:0) (SMP57292); Cardiolipin Biosynthesis CL(i-13:0/i-13:0/a-21:0/i-21:0) (SMP57293); Cardiolipin Biosynthesis CL(i-13:0/i-13:0/a-21:0/i-22:0) (SMP57294); Cardiolipin Biosynthesis CL(i-13:0/i-13:0/a-21:0/i-24:0) (SMP57295); Cardiolipin Biosynthesis CL(i-13:0/i-13:0/a-25:0/18:2(9Z,11Z)) (SMP57296); Cardiolipin Biosynthesis CL(i-13:0/i-13:0/a-25:0/a-13:0) (SMP57297); Cardiolipin Biosynthesis CL(i-13:0/i-13:0/a-25:0/a-15:0) (SMP57298); Cardiolipin Biosynthesis CL(i-13:0/i-13:0/a-25:0/a-17:0) (SMP57299); Cardiolipin Biosynthesis CL(i-13:0/i-13:0/a-25:0/a-21:0) (SMP57300); Cardiolipin Biosynthesis CL(i-13:0/i-13:0/a-25:0/a-25:0) (SMP57301); Cardiolipin Biosynthesis CL(i-13:0/i-13:0/a-25:0/i-12:0) (SMP57302); Cardiolipin Biosynthesis CL(i-13:0/i-13:0/a-25:0/i-13:0) (SMP57303); Cardiolipin Biosynthesis CL(i-13:0/i-13:0/a-25:0/i-14:0) (SMP57304); Cardiolipin Biosynthesis CL(i-13:0/i-13:0/a-25:0/i-15:0) (SMP57305); Cardiolipin Biosynthesis CL(i-13:0/i-13:0/a-25:0/i-16:0) (SMP57306); Cardiolipin Biosynthesis CL(i-13:0/i-13:0/a-25:0/i-17:0) (SMP57307); Cardiolipin Biosynthesis CL(i-13:0/i-13:0/a-25:0/i-18:0) (SMP57308); Cardiolipin Biosynthesis CL(i-13:0/i-13:0/a-25:0/i-19:0) (SMP57309); Cardiolipin Biosynthesis CL(i-13:0/i-13:0/a-25:0/i-20:0) (SMP57310); Cardiolipin Biosynthesis CL(i-13:0/i-13:0/a-25:0/i-21:0) (SMP57311); Cardiolipin Biosynthesis CL(i-13:0/i-13:0/a-25:0/i-22:0) (SMP57312); Cardiolipin Biosynthesis CL(i-13:0/i-13:0/a-25:0/i-24:0) (SMP57313); Cardiolipin Biosynthesis CL(i-13:0/i-13:0/i-12:0/18:2(9Z,11Z)) (SMP57314); Cardiolipin Biosynthesis CL(i-13:0/i-13:0/i-12:0/a-13:0) (SMP57315); Cardiolipin Biosynthesis CL(i-13:0/i-13:0/i-12:0/a-15:0) (SMP57316); Cardiolipin Biosynthesis CL(i-13:0/i-13:0/i-12:0/a-17:0) (SMP57317); Cardiolipin Biosynthesis CL(i-13:0/i-13:0/i-12:0/a-21:0) (SMP57318); Cardiolipin Biosynthesis CL(i-13:0/i-13:0/i-12:0/a-25:0) (SMP57319); Cardiolipin Biosynthesis CL(i-13:0/i-13:0/i-12:0/i-12:0) (SMP57320); Cardiolipin Biosynthesis CL(i-13:0/i-13:0/i-12:0/i-13:0) (SMP57321); Cardiolipin Biosynthesis CL(i-13:0/i-13:0/i-12:0/i-14:0) (SMP57322); Cardiolipin Biosynthesis CL(i-13:0/i-13:0/i-12:0/i-15:0) (SMP57323); Cardiolipin Biosynthesis CL(i-13:0/i-13:0/i-12:0/i-16:0) (SMP57324); Cardiolipin Biosynthesis CL(i-13:0/i-13:0/i-12:0/i-17:0) (SMP57325); Cardiolipin Biosynthesis CL(i-13:0/i-13:0/i-12:0/i-18:0) (SMP57326); Cardiolipin Biosynthesis CL(i-13:0/i-13:0/i-12:0/i-19:0) (SMP57327); Cardiolipin Biosynthesis CL(i-13:0/i-13:0/i-12:0/i-20:0) (SMP57328); Cardiolipin Biosynthesis CL(i-13:0/i-13:0/i-12:0/i-21:0) (SMP57329); Cardiolipin Biosynthesis CL(i-13:0/i-13:0/i-12:0/i-22:0) (SMP57330); Cardiolipin Biosynthesis CL(i-13:0/i-13:0/i-12:0/i-24:0) (SMP57331); Cardiolipin Biosynthesis CL(i-13:0/i-13:0/i-13:0/18:2(9Z,11Z)) (SMP57332); Cardiolipin Biosynthesis CL(i-13:0/i-13:0/i-13:0/a-13:0) (SMP57333); Cardiolipin Biosynthesis CL(i-13:0/i-13:0/i-13:0/a-15:0) (SMP57334); Cardiolipin Biosynthesis CL(i-13:0/i-13:0/i-13:0/a-17:0) (SMP57335); Cardiolipin Biosynthesis CL(i-13:0/i-13:0/i-13:0/a-21:0) (SMP57336); Cardiolipin Biosynthesis CL(i-13:0/i-13:0/i-13:0/a-25:0) (SMP57337); Cardiolipin Biosynthesis CL(i-13:0/i-13:0/i-13:0/i-12:0) (SMP57338); Cardiolipin Biosynthesis CL(i-13:0/i-13:0/i-13:0/i-13:0) (SMP57339); Cardiolipin Biosynthesis CL(i-13:0/i-13:0/i-13:0/i-14:0) (SMP57340); Cardiolipin Biosynthesis CL(i-13:0/i-13:0/i-13:0/i-15:0) (SMP57341); Cardiolipin Biosynthesis CL(i-13:0/i-13:0/i-13:0/i-16:0) (SMP57342); Cardiolipin Biosynthesis CL(i-13:0/i-13:0/i-13:0/i-17:0) (SMP57343); Cardiolipin Biosynthesis CL(i-13:0/i-13:0/i-13:0/i-18:0) (SMP57344); Cardiolipin Biosynthesis CL(i-13:0/i-13:0/i-13:0/i-19:0) (SMP57345); Cardiolipin Biosynthesis CL(i-13:0/i-13:0/i-13:0/i-20:0) (SMP57346); Cardiolipin Biosynthesis CL(i-13:0/i-13:0/i-13:0/i-21:0) (SMP57347); Cardiolipin Biosynthesis CL(i-13:0/i-13:0/i-13:0/i-22:0) (SMP57348); Cardiolipin Biosynthesis CL(i-13:0/i-13:0/i-13:0/i-24:0) (SMP57349); Cardiolipin Biosynthesis CL(i-13:0/i-13:0/i-14:0/18:2(9Z,11Z)) (SMP57350); Cardiolipin Biosynthesis CL(i-13:0/i-13:0/i-14:0/a-13:0) (SMP57351); Cardiolipin Biosynthesis CL(i-13:0/i-13:0/i-14:0/a-15:0) (SMP57352); Cardiolipin Biosynthesis CL(i-13:0/i-13:0/i-14:0/a-17:0) (SMP57353); Cardiolipin Biosynthesis CL(i-13:0/i-13:0/i-14:0/a-21:0) (SMP57354); Cardiolipin Biosynthesis CL(i-13:0/i-13:0/i-14:0/a-25:0) (SMP57355); Cardiolipin Biosynthesis CL(i-13:0/i-13:0/i-14:0/i-12:0) (SMP57356); Cardiolipin Biosynthesis CL(i-13:0/i-13:0/i-14:0/i-13:0) (SMP57357); Cardiolipin Biosynthesis CL(i-13:0/i-13:0/i-14:0/i-14:0) (SMP57358); Cardiolipin Biosynthesis CL(i-13:0/i-13:0/i-14:0/i-15:0) (SMP57359); Cardiolipin Biosynthesis CL(i-13:0/i-13:0/i-14:0/i-16:0) (SMP57360); Cardiolipin Biosynthesis CL(i-13:0/i-13:0/i-14:0/i-17:0) (SMP57361); Cardiolipin Biosynthesis CL(i-13:0/i-13:0/i-14:0/i-18:0) (SMP57362); Cardiolipin Biosynthesis CL(i-13:0/i-13:0/i-14:0/i-19:0) (SMP57363); Cardiolipin Biosynthesis CL(i-13:0/i-13:0/i-14:0/i-20:0) (SMP57364); Cardiolipin Biosynthesis CL(i-13:0/i-13:0/i-14:0/i-21:0) (SMP57365); Cardiolipin Biosynthesis CL(i-13:0/i-13:0/i-14:0/i-22:0) (SMP57366); Cardiolipin Biosynthesis CL(i-13:0/i-13:0/i-14:0/i-24:0) (SMP57367); Cardiolipin Biosynthesis CL(i-13:0/i-13:0/i-15:0/18:2(9Z,11Z)) (SMP57368); Cardiolipin Biosynthesis CL(i-13:0/i-13:0/i-15:0/a-13:0) (SMP57369); Cardiolipin Biosynthesis CL(i-13:0/i-13:0/i-15:0/a-15:0) (SMP57370); Cardiolipin Biosynthesis CL(i-13:0/i-13:0/i-15:0/a-17:0) (SMP57371); Cardiolipin Biosynthesis CL(i-13:0/i-13:0/i-15:0/a-21:0) (SMP57372); Cardiolipin Biosynthesis CL(i-13:0/i-13:0/i-15:0/a-25:0) (SMP57373); Cardiolipin Biosynthesis CL(i-13:0/i-13:0/i-15:0/i-12:0) (SMP57374); Cardiolipin Biosynthesis CL(i-13:0/i-13:0/i-15:0/i-13:0) (SMP57375); Cardiolipin Biosynthesis CL(i-13:0/i-13:0/i-15:0/i-14:0) (SMP57376); Cardiolipin Biosynthesis CL(i-13:0/i-13:0/i-15:0/i-15:0) (SMP57377); Cardiolipin Biosynthesis CL(i-13:0/i-13:0/i-15:0/i-16:0) (SMP57378); Cardiolipin Biosynthesis CL(i-13:0/i-13:0/i-15:0/i-17:0) (SMP57379); Cardiolipin Biosynthesis CL(i-13:0/i-13:0/i-15:0/i-18:0) (SMP57380); Cardiolipin Biosynthesis CL(i-13:0/i-13:0/i-15:0/i-19:0) (SMP57381); Cardiolipin Biosynthesis CL(i-13:0/i-13:0/i-15:0/i-20:0) (SMP57382); Cardiolipin Biosynthesis CL(i-13:0/i-13:0/i-15:0/i-21:0) (SMP57383); Cardiolipin Biosynthesis CL(i-13:0/i-13:0/i-15:0/i-22:0) (SMP57384); Cardiolipin Biosynthesis CL(i-13:0/i-13:0/i-15:0/i-24:0) (SMP57385); Cardiolipin Biosynthesis CL(i-13:0/i-13:0/i-16:0/18:2(9Z,11Z)) (SMP57386); Cardiolipin Biosynthesis CL(i-13:0/i-13:0/i-16:0/a-13:0) (SMP57387); Cardiolipin Biosynthesis CL(i-13:0/i-13:0/i-16:0/a-15:0) (SMP57388); Cardiolipin Biosynthesis CL(i-13:0/i-13:0/i-16:0/a-17:0) (SMP57389); Cardiolipin Biosynthesis CL(i-13:0/i-13:0/i-16:0/a-21:0) (SMP57390); Cardiolipin Biosynthesis CL(i-13:0/i-13:0/i-16:0/a-25:0) (SMP57391); Cardiolipin Biosynthesis CL(i-13:0/i-13:0/i-16:0/i-12:0) (SMP57392); Cardiolipin Biosynthesis CL(i-13:0/i-13:0/i-16:0/i-13:0) (SMP57393); Cardiolipin Biosynthesis CL(i-13:0/i-13:0/i-16:0/i-14:0) (SMP57394); Cardiolipin Biosynthesis CL(i-13:0/i-13:0/i-16:0/i-15:0) (SMP57395); Cardiolipin Biosynthesis CL(i-13:0/i-13:0/i-16:0/i-16:0) (SMP57396); Cardiolipin Biosynthesis CL(i-13:0/i-13:0/i-16:0/i-17:0) (SMP57397); Cardiolipin Biosynthesis CL(i-13:0/i-13:0/i-16:0/i-18:0) (SMP57398); Cardiolipin Biosynthesis CL(i-13:0/i-13:0/i-16:0/i-19:0) (SMP57399); Cardiolipin Biosynthesis CL(i-13:0/i-13:0/i-16:0/i-20:0) (SMP57400); Cardiolipin Biosynthesis CL(i-13:0/i-13:0/i-16:0/i-21:0) (SMP57401); Cardiolipin Biosynthesis CL(i-13:0/i-13:0/i-16:0/i-22:0) (SMP57402); Cardiolipin Biosynthesis CL(i-13:0/i-13:0/i-16:0/i-24:0) (SMP57403); Cardiolipin Biosynthesis CL(i-13:0/i-13:0/i-17:0/18:2(9Z,11Z)) (SMP57404); Cardiolipin Biosynthesis CL(i-13:0/i-13:0/i-17:0/a-13:0) (SMP57405); Cardiolipin Biosynthesis CL(i-13:0/i-13:0/i-17:0/a-15:0) (SMP57406); Cardiolipin Biosynthesis CL(i-13:0/i-13:0/i-17:0/a-17:0) (SMP57407); Cardiolipin Biosynthesis CL(i-13:0/i-13:0/i-17:0/a-21:0) (SMP57408); Cardiolipin Biosynthesis CL(i-13:0/i-13:0/i-17:0/a-25:0) (SMP57409); Cardiolipin Biosynthesis CL(i-13:0/i-13:0/i-17:0/i-12:0) (SMP57410); Cardiolipin Biosynthesis CL(i-13:0/i-13:0/i-17:0/i-13:0) (SMP57411); Cardiolipin Biosynthesis CL(i-13:0/i-13:0/i-17:0/i-14:0) (SMP57412); Cardiolipin Biosynthesis CL(i-13:0/i-13:0/i-17:0/i-15:0) (SMP57413); Cardiolipin Biosynthesis CL(i-13:0/i-13:0/i-17:0/i-16:0) (SMP57414); Cardiolipin Biosynthesis CL(i-13:0/i-13:0/i-17:0/i-17:0) (SMP57415); Cardiolipin Biosynthesis CL(i-13:0/i-13:0/i-17:0/i-18:0) (SMP57416); Cardiolipin Biosynthesis CL(i-13:0/i-13:0/i-17:0/i-19:0) (SMP57417); Cardiolipin Biosynthesis CL(i-13:0/i-13:0/i-17:0/i-20:0) (SMP57418); Cardiolipin Biosynthesis CL(i-13:0/i-13:0/i-17:0/i-21:0) (SMP57419); Cardiolipin Biosynthesis CL(i-13:0/i-13:0/i-17:0/i-22:0) (SMP57420); Cardiolipin Biosynthesis CL(i-13:0/i-13:0/i-17:0/i-24:0) (SMP57421); Cardiolipin Biosynthesis CL(i-13:0/i-13:0/i-18:0/18:2(9Z,11Z)) (SMP57422); Cardiolipin Biosynthesis CL(i-13:0/i-13:0/i-18:0/a-13:0) (SMP57423); Cardiolipin Biosynthesis CL(i-13:0/i-13:0/i-18:0/a-15:0) (SMP57424); Cardiolipin Biosynthesis CL(i-13:0/i-13:0/i-18:0/a-17:0) (SMP57425); Cardiolipin Biosynthesis CL(i-13:0/i-13:0/i-18:0/a-21:0) (SMP57426); Cardiolipin Biosynthesis CL(i-13:0/i-13:0/i-18:0/a-25:0) (SMP57427); Cardiolipin Biosynthesis CL(i-13:0/i-13:0/i-18:0/i-12:0) (SMP57428); Cardiolipin Biosynthesis CL(i-13:0/i-13:0/i-18:0/i-13:0) (SMP57429); Cardiolipin Biosynthesis CL(i-13:0/i-13:0/i-18:0/i-14:0) (SMP57430); Cardiolipin Biosynthesis CL(i-13:0/i-13:0/i-18:0/i-15:0) (SMP57431); Cardiolipin Biosynthesis CL(i-13:0/i-13:0/i-18:0/i-16:0) (SMP57432); Cardiolipin Biosynthesis CL(i-13:0/i-13:0/i-18:0/i-17:0) (SMP57433); Cardiolipin Biosynthesis CL(i-13:0/i-13:0/i-18:0/i-18:0) (SMP57434); Cardiolipin Biosynthesis CL(i-13:0/i-13:0/i-18:0/i-19:0) (SMP57435); Cardiolipin Biosynthesis CL(i-13:0/i-13:0/i-18:0/i-20:0) (SMP57436); Cardiolipin Biosynthesis CL(i-13:0/i-13:0/i-18:0/i-21:0) (SMP57437); Cardiolipin Biosynthesis CL(i-13:0/i-13:0/i-18:0/i-22:0) (SMP57438); Cardiolipin Biosynthesis CL(i-13:0/i-13:0/i-18:0/i-24:0) (SMP57439); Cardiolipin Biosynthesis CL(i-13:0/i-13:0/i-19:0/18:2(9Z,11Z)) (SMP57440); Cardiolipin Biosynthesis CL(i-13:0/i-13:0/i-19:0/a-13:0) (SMP57441); Cardiolipin Biosynthesis CL(i-13:0/i-13:0/i-19:0/a-15:0) (SMP57442); Cardiolipin Biosynthesis CL(i-13:0/i-13:0/i-19:0/a-17:0) (SMP57443); Cardiolipin Biosynthesis CL(i-13:0/i-13:0/i-19:0/a-21:0) (SMP57444); Cardiolipin Biosynthesis CL(i-13:0/i-13:0/i-19:0/a-25:0) (SMP57445); Cardiolipin Biosynthesis CL(i-13:0/i-13:0/i-19:0/i-12:0) (SMP57446); Cardiolipin Biosynthesis CL(i-13:0/i-13:0/i-19:0/i-13:0) (SMP57447); Cardiolipin Biosynthesis CL(i-13:0/i-13:0/i-19:0/i-14:0) (SMP57448); Cardiolipin Biosynthesis CL(i-13:0/i-13:0/i-19:0/i-15:0) (SMP57449); Cardiolipin Biosynthesis CL(i-13:0/i-13:0/i-19:0/i-16:0) (SMP57450); Cardiolipin Biosynthesis CL(i-13:0/i-13:0/i-19:0/i-17:0) (SMP57451); Cardiolipin Biosynthesis CL(i-13:0/i-13:0/i-19:0/i-18:0) (SMP57452); Cardiolipin Biosynthesis CL(i-13:0/i-13:0/i-19:0/i-19:0) (SMP57453); Cardiolipin Biosynthesis CL(i-13:0/i-13:0/i-19:0/i-20:0) (SMP57454); Cardiolipin Biosynthesis CL(i-13:0/i-13:0/i-19:0/i-21:0) (SMP57455); Cardiolipin Biosynthesis CL(i-13:0/i-13:0/i-19:0/i-22:0) (SMP57456); Cardiolipin Biosynthesis CL(i-13:0/i-13:0/i-19:0/i-24:0) (SMP57457); Cardiolipin Biosynthesis CL(i-13:0/i-13:0/i-20:0/18:2(9Z,11Z)) (SMP57458); Cardiolipin Biosynthesis CL(i-13:0/i-13:0/i-20:0/a-13:0) (SMP57459); Cardiolipin Biosynthesis CL(i-13:0/i-13:0/i-20:0/a-15:0) (SMP57460); Cardiolipin Biosynthesis CL(i-13:0/i-13:0/i-20:0/a-17:0) (SMP57461); Cardiolipin Biosynthesis CL(i-13:0/i-13:0/i-20:0/a-21:0) (SMP57462); Cardiolipin Biosynthesis CL(i-13:0/i-13:0/i-20:0/a-25:0) (SMP57463); Cardiolipin Biosynthesis CL(i-13:0/i-13:0/i-20:0/i-12:0) (SMP57464); Cardiolipin Biosynthesis CL(i-13:0/i-13:0/i-20:0/i-13:0) (SMP57465); Cardiolipin Biosynthesis CL(i-13:0/i-13:0/i-20:0/i-14:0) (SMP57466); Cardiolipin Biosynthesis CL(i-13:0/i-13:0/i-20:0/i-15:0) (SMP57467); Cardiolipin Biosynthesis CL(i-13:0/i-13:0/i-20:0/i-16:0) (SMP57468); Cardiolipin Biosynthesis CL(i-13:0/i-13:0/i-20:0/i-17:0) (SMP57469); Cardiolipin Biosynthesis CL(i-13:0/i-13:0/i-20:0/i-18:0) (SMP57470); Cardiolipin Biosynthesis CL(i-13:0/i-13:0/i-20:0/i-19:0) (SMP57471); Cardiolipin Biosynthesis CL(i-13:0/i-13:0/i-20:0/i-20:0) (SMP57472); Cardiolipin Biosynthesis CL(i-13:0/i-13:0/i-20:0/i-21:0) (SMP57473); Cardiolipin Biosynthesis CL(i-13:0/i-13:0/i-20:0/i-22:0) (SMP57474); Cardiolipin Biosynthesis CL(i-13:0/i-13:0/i-20:0/i-24:0) (SMP57475); Cardiolipin Biosynthesis CL(i-13:0/i-13:0/i-21:0/18:2(9Z,11Z)) (SMP57476); Cardiolipin Biosynthesis CL(i-13:0/i-13:0/i-21:0/a-13:0) (SMP57477); Cardiolipin Biosynthesis CL(i-13:0/i-13:0/i-21:0/a-15:0) (SMP57478); Cardiolipin Biosynthesis CL(i-13:0/i-13:0/i-21:0/a-17:0) (SMP57479); Cardiolipin Biosynthesis CL(i-13:0/i-13:0/i-21:0/a-21:0) (SMP57480); Cardiolipin Biosynthesis CL(i-13:0/i-13:0/i-21:0/a-25:0) (SMP57481); Cardiolipin Biosynthesis CL(i-13:0/i-13:0/i-21:0/i-12:0) (SMP57482); Cardiolipin Biosynthesis CL(i-13:0/i-13:0/i-21:0/i-13:0) (SMP57483); Cardiolipin Biosynthesis CL(i-13:0/i-13:0/i-21:0/i-14:0) (SMP57484); Cardiolipin Biosynthesis CL(i-13:0/i-13:0/i-21:0/i-15:0) (SMP57485); Cardiolipin Biosynthesis CL(i-13:0/i-13:0/i-21:0/i-16:0) (SMP57486); Cardiolipin Biosynthesis CL(i-13:0/i-13:0/i-21:0/i-17:0) (SMP57487); Cardiolipin Biosynthesis CL(i-13:0/i-13:0/i-21:0/i-18:0) (SMP57488); Cardiolipin Biosynthesis CL(i-13:0/i-13:0/i-21:0/i-19:0) (SMP57489); Cardiolipin Biosynthesis CL(i-13:0/i-13:0/i-21:0/i-20:0) (SMP57490); Cardiolipin Biosynthesis CL(i-13:0/i-13:0/i-21:0/i-21:0) (SMP57491); Cardiolipin Biosynthesis CL(i-13:0/i-13:0/i-21:0/i-22:0) (SMP57492); Cardiolipin Biosynthesis CL(i-13:0/i-13:0/i-21:0/i-24:0) (SMP57493); Cardiolipin Biosynthesis CL(i-13:0/i-13:0/i-22:0/18:2(9Z,11Z)) (SMP57494); Cardiolipin Biosynthesis CL(i-13:0/i-13:0/i-22:0/a-13:0) (SMP57495); Cardiolipin Biosynthesis CL(i-13:0/i-13:0/i-22:0/a-15:0) (SMP57496)